One subsystem of P_copri_DSM18205 (cumbof/muODE), a genome-scale metabolic model of an organism or community that the file does not name: 44 reactions and 4 genes.

1. Succinate:CoA ligase (ADP-forming), EC 6.2.1.5
   ATP + CoA + Succinate ⇌ Phosphate + ADP + Succinyl-CoA  (cytosol)

2. Succinyl-CoA:acetyl-CoA C-acyltransferase, EC 2.3.1.16, 2.3.1.9
   CoA + 3-Oxoadipyl-CoA → Acetyl-CoA + Succinyl-CoA  (cytosol)
   Genes: NZ_GG662010_1_112 or NZ_GG662010_1_115

3. (S)-3-Hydroxybutanoyl-CoA:NAD+ oxidoreductase, EC 1.1.1.35
   NAD + (S)-3-Hydroxybutyryl-CoA ⇌ H+ + NADH + Acetoacetyl-CoA  (cytosol)
   Genes: NZ_GG662010_1_110

4. Itaconate:CoA ligase (ADP-forming), EC 6.2.1.5
   H+ + ATP + CoA + Itaconate ⇌ Phosphate + ADP + Itaconyl-CoA  (cytosol)

5. 3-Hydroxypropionyl-CoA hydro-lyase, EC 4.2.1.116
   3-Hydroxypropanoyl-CoA ⇌ H2O + Acrylyl-CoA  (cytosol)
   Genes: NZ_GG662010_1_111

6. 3-Hydroxyisopentyl-CoA hydro-lyase, EC 4.2.1.17
   3-Hydroxyisovaleryl-CoA ⇌ H2O + H+ + Dimethylacryloyl-CoA  (cytosol)
   Genes: NZ_GG662010_1_111

7. (S)-3-Hydroxydodecanoyl-CoA hydro-lyase, EC 4.2.1.74
   (S)-3-Hydroxydodecanoyl-CoA ⇌ H2O + (2E)-Dodecenoyl-CoA  (cytosol)
   Genes: NZ_GG662010_1_111

8. (2S,3S)-3-Hydroxy-2-methylbutanoyl-CoA hydro-liase, EC 4.2.1.150
   2-methyl-3-hydroxy-butyryl-CoA ⇌ H2O + Tiglyl-CoA  (cytosol)
   Genes: NZ_GG662010_1_111

9. Enoyl-CoA-hydratase-1, EC 4.2.1.17
   H2O + H+ + Tiglyl-CoA ⇌ 3-Hydroxy-2-methyl-butyryl-CoA  (cytosol)
   Genes: NZ_GG662010_1_111

10. (S)-3-Hydroxyisobutyryl-CoA hydro-lyase, EC 4.2.1.150
   H2O + Methacrylyl-CoA ⇌ (S)-3-Hydroxyisobutyryl-CoA  (cytosol)
   Genes: NZ_GG662010_1_111

11. (S)-3-Hydroxyhexadecanoyl-CoA:NAD+ oxidoreductase, EC 1.1.1.35
   NAD + (S)-3-Hydroxyhexadecanoyl-CoA ⇌ H+ + NADH + 3-Oxopalmitoyl-CoA  (cytosol)
   Genes: NZ_GG662010_1_110

12. (S)-3-Hydroxyhexadecanoyl-CoA hydro-lyase, EC 4.2.1.74
   (S)-3-Hydroxyhexadecanoyl-CoA ⇌ H2O + (2E)-Hexadecenoyl-CoA  (cytosol)
   Genes: NZ_GG662010_1_111

13. (S)-3-Hydroxydodecanoyl-CoA:NAD+ oxidoreductase, EC 1.1.1.35
   NAD + (S)-3-Hydroxydodecanoyl-CoA ⇌ H+ + NADH + 3-Oxododecanoyl-CoA  (cytosol)
   Genes: NZ_GG662010_1_110

14. (S)-Hydroxydecanoyl-CoA:NAD+ oxidoreductase, EC 1.1.1.35
   NAD + (S)-Hydroxydecanoyl-CoA ⇌ H+ + NADH + 3-Oxodecanoyl-CoA  (cytosol)
   Genes: NZ_GG662010_1_110

15. (S)-Hydroxydecanoyl-CoA hydro-lyase, EC 4.2.1.74
   (S)-Hydroxydecanoyl-CoA ⇌ H2O + (2E)-Decenoyl-CoA  (cytosol)
   Genes: NZ_GG662010_1_111

16. (S)-Hydroxyoctanoyl-CoA:NAD+ oxidoreductase, EC 1.1.1.35
   NAD + (S)-Hydroxyoctanoyl-CoA ⇌ H+ + NADH + 3-Oxooctanoyl-CoA  (cytosol)
   Genes: NZ_GG662010_1_110

17. (S)-Hydroxyoctanoyl-CoA hydro-lyase, EC 4.2.1.74
   (S)-Hydroxyoctanoyl-CoA ⇌ H2O + (2E)-Octenoyl-CoA  (cytosol)
   Genes: NZ_GG662010_1_111

18. (S)-Hydroxyhexanoyl-CoA:NAD+ oxidoreductase, EC 1.1.1.35
   NAD + (S)-Hydroxyhexanoyl-CoA ⇌ H+ + NADH + 3-Oxohexanoyl-CoA  (cytosol)
   Genes: NZ_GG662010_1_110

19. (S)-Hydroxyhexanoyl-CoA hydro-lyase, EC 4.2.1.74
   (S)-Hydroxyhexanoyl-CoA ⇌ H2O + (2E)-Hexenoyl-CoA  (cytosol)
   Genes: NZ_GG662010_1_111

20. 3alpha,7alpha,24-trihydroxy-5beta-cholestanoyl-CoA:NAD+ oxidoreductase, EC 1.1.1.35
   NAD + 3alpha,7alpha,24-Trihydroxy-5beta-cholestanoyl-CoA ⇌ H+ + NADH + 3alpha,7alpha-Dihydroxy-5beta-24-oxocholestanoyl-CoA  (cytosol)
   Genes: NZ_GG662010_1_110

21. 3alpha,7alpha,12alpha,24-tetrahydroxy-5beta-cholestanoyl-CoA:NAD+ oxidoreductase, EC 1.1.1.35
   NAD + 3alpha,7alpha,12alpha,24-Tetrahydroxy-5beta-cholestanoyl-CoA ⇌ H+ + NADH + 3alpha,7alpha,12alpha-Trihydroxy-5beta-24-oxocholestanoyl-CoA  (cytosol)
   Genes: NZ_GG662010_1_110

22. 3alpha,7alpha,12alpha,24-tetrahydroxy-5beta-cholestanoyl-CoA:NAD+ oxidoreductase, EC 1.1.1.35
   NAD + (24R,25R)-3alpha,7alpha,12alpha,24-Tetrahydroxy-5beta-cholestan-26- oyl-CoA ⇌ H+ + NADH + 3alpha,7alpha,12alpha-Trihydroxy-5beta-24-oxocholestanoyl-CoA  (cytosol)
   Genes: NZ_GG662010_1_110

23. (3S)-3-Hydroxyacyl-CoA:NAD+ oxidoreductase, EC 1.1.1.35
   NAD + (Hydroxymethylphenyl)succinyl-CoA ⇌ H+ + NADH + Benzoylsuccinyl-CoA  (cytosol)
   Genes: NZ_GG662010_1_110

24. cis-2-Methyl-5-isopropylhexa-2,5-dienoyl-CoA hydro-lyase, EC 4.2.1.17
   H2O + cis-2-Methyl-5-isopropylhexa-2,5-dienoyl-CoA ⇌ 3-Hydroxy-2,6-dimethyl-5-methylene-heptanoyl-CoA  (cytosol)
   Genes: NZ_GG662010_1_111

25. trans-2-Methyl-5-isopropylhexa-2,5-dienoyl-CoA hydro-lyase, EC 4.2.1.17
   H2O + trans-2-Methyl-5-isopropylhexa-2,5-dienoyl-CoA ⇌ 3-Hydroxy-2,6-dimethyl-5-methylene-heptanoyl-CoA  (cytosol)
   Genes: NZ_GG662010_1_111

26. (S)-3-hydroxyacyl-CoA:NAD+ oxidoreductase, EC 1.1.1.35
   H+ + NADH + 3-Oxoadipyl-CoA → NAD + (3S)-3-Hydroxyadipyl-CoA  (cytosol)
   Genes: NZ_GG662010_1_110

27. (3S)-3-hydroxyacyl-CoA hydro-lyase, EC 4.2.1.17
   H2O + 5-Carboxy-2-pentenoyl-CoA ⇌ H+ + (3S)-3-Hydroxyadipyl-CoA  (cytosol)
   Genes: NZ_GG662010_1_111

28. (3S)-3-Hydroxyacyl-CoA:NAD+ oxidoreductase, EC 1.1.1.35
   NAD + (S)-3-Hydroxyacyl-CoA ⇌ H+ + NADH + 3-Oxoacyl-CoA  (cytosol)
   Genes: NZ_GG662010_1_110

29. (3S)-3-Hydroxyacyl-CoA hydro-lyase, EC 4.2.1.74
   (S)-3-Hydroxyacyl-CoA ⇌ H2O + trans-2-Enoyl-CoA  (cytosol)
   Genes: NZ_GG662010_1_111

30. (3R)-3-Hydroxyacyl-CoA hydro-lyase, EC 4.2.1.17
   (R)-3-Hydroxyacyl-CoA ⇌ H2O + cis-2,3-Dehydroacyl-CoA  (cytosol)
   Genes: NZ_GG662010_1_111

31. (S)-3-Hydroxytetradecanoyl-CoA:NAD+ oxidoreductase, EC 1.1.1.35
   H+ + NADH + 3-Oxotetradecanoyl-CoA → NAD + (S)-3-Hydroxytetradecanoyl-CoA  (cytosol)
   Genes: NZ_GG662010_1_110

32. (S)-3-Hydroxytetradecanoyl-CoA hydro-lyase, EC 4.2.1.74
   (S)-3-Hydroxytetradecanoyl-CoA ⇌ H2O + (2E)-Tetradecenoyl-CoA  (cytosol)
   Genes: NZ_GG662010_1_111

33. rxn07679, EC 4.2.1.74
   3-Hydroxy-OPC8-CoA ⇌ H2O + trans-2-Enoyl-OPC8-CoA  (cytosol)
   Genes: NZ_GG662010_1_111

34. rxn07680, EC 1.1.1.35
   NAD + 3-Hydroxy-OPC8-CoA ⇌ H+ + NADH + 3-Oxo-OPC8-CoA  (cytosol)
   Genes: NZ_GG662010_1_110

35. rxn07683, EC 4.2.1.74
   3-Hydroxy-OPC6-CoA ⇌ H2O + trans-2-Enoyl-OPC6-CoA  (cytosol)
   Genes: NZ_GG662010_1_111

36. rxn07684, EC 1.1.1.35
   NAD + 3-Hydroxy-OPC6-CoA ⇌ H+ + NADH + 3-Oxo-OPC6-CoA  (cytosol)
   Genes: NZ_GG662010_1_110

37. rxn07687, EC 4.2.1.74
   3-Hydroxy-OPC4-CoA ⇌ H2O + trans-2-Enoyl-OPC4-CoA  (cytosol)
   Genes: NZ_GG662010_1_111

38. rxn07688, EC 1.1.1.35
   NAD + 3-Hydroxy-OPC4-CoA ⇌ H+ + NADH + 3-Oxo-OPC4-CoA  (cytosol)
   Genes: NZ_GG662010_1_110

39. 3-hydroxy-5-methylhex-4-enoyl-CoA hydro-lyase, EC 4.2.1.17
   H2O + (2E)-5-Methylhexa-2,4-dienoyl-CoA ⇌ 3-Hydroxy-5-methylhex-4-enoyl-CoA  (cytosol)
   Genes: NZ_GG662010_1_111

40. 3-hydroxy-5-methylhex-4-enoyl-CoA:NAD+ oxidoreductase, EC 1.1.1.35
   NAD + 3-Hydroxy-5-methylhex-4-enoyl-CoA ⇌ H+ + NADH + 5-Methyl-3-oxo-4-hexenoyl-CoA  (cytosol)
   Genes: NZ_GG662010_1_110

41. 3-hydroxyacyl-CoA dehydratase (3-hydroxyoctadecanoyl-CoA), EC 4.2.1.17
   (S)-3-Hydroxyoctadecanoyl-CoA ⇌ H2O + (2E)-Octadecenoyl-CoA  (cytosol)
   Genes: NZ_GG662010_1_111

42. 3-hydroxyacyl-CoA dehydrogenase (3-oxooctadecanoyl-CoA), EC 1.1.1.35
   NAD + (S)-3-Hydroxyoctadecanoyl-CoA → H+ + NADH + 3-Oxostearoyl-CoA  (cytosol)
   Genes: NZ_GG662010_1_110

43. Enoyl-CoA hydratase, EC 4.2.1.17
   H2O + H+ + Methacrylyl-CoA ⇌ 3-Hydroxyisobutyryl-CoA  (cytosol)
   Genes: NZ_GG662010_1_111

44. 3-Hydroxy-2-methylpropanoate:NAD+ oxidoreductase, EC 1.1.1.35
   NAD + (2R)-3-hydroxy-2-methylpropanoate ⇌ H+ + NADH + (2S)-2-methyl-3-oxopropanoate  (cytosol)
   Genes: NZ_GG662010_1_110

Genes: NZ_GG662010_1_112, NZ_GG662010_1_115, NZ_GG662010_1_110, NZ_GG662010_1_111

Subsystem: adipate biosynthesis